One subsystem of Generated from BioCyc Pathway/Genome Database (SMRUCC/GCModeller), a genome-scale metabolic model of an organism or community that the file does not name: 4 reactions and 4 genes.

1. Nicotinamide D-ribonucleotide phosphoribohydrolase, EC 3.2.2.14
   beta-nicotinamide D-ribonucleotide + H2O => D-ribofuranose 5-phosphate + nicotinamide + H+  (CCO-CYTOSOL)

2. Nicotinamide amidohydrolase, EC 3.5.1.19
   nicotinamide + H2O => ammonium + nicotinate  (CCO-CYTOSOL)
   Genes: XC_1277

3. Nicotinate D-ribonucleotide:pyrophosphate phosphoribosyltransferase, EC 6.3.4.21
   nicotinate + 5-phospho-alpha-D-ribose 1-diphosphate + ATP + H2O => beta-nicotinate D-ribonucleotide + diphosphate + ADP + phosphate  (CCO-CYTOSOL)
   Genes: (XC_0719) or (XC_3552)

4. Nicotinamide-D-ribonucleotide amidohydrolase, EC 3.5.1.42
   beta-nicotinamide D-ribonucleotide + H2O => ammonium + beta-nicotinate D-ribonucleotide  (CCO-CYTOSOL)
   Genes: XC_2513

Genes: XC_1277, XC_2513, XC_0719, XC_3552

Subsystem: NAD salvage pathway I (PNC VI cycle)